One subsystem of AGORA 1.03 Eubacterium sulci ATCC 35585, a genome-scale metabolic model of Eubacterium sulci ATCC 35585: 5 reactions.

1. 2-octaprenyl-6-methoxyphenol hydroxylase (anaerobic)
   2-Octaprenyl-6-methoxyphenol + 2 ATP + 3 Water + Nicotinamide adenine dinucleotide => 2-Octaprenyl-6-methoxy-1,4-benzoquinol + 2 ADP + 3 proton + Nicotinamide adenine dinucleotide - reduced + 2 hydrogenphosphate  (cytosol)

2. 2-Octaprenyl-6-methoxy-benzoquinol methylase, EC 2.1.1.201
   2-Octaprenyl-6-methoxy-1,4-benzoquinol + S-Adenosyl-L-methionine => 2-Octaprenyl-3-methyl-6-methoxy- 1,4-benzoquinol + S-Adenosyl-L-homocysteine + proton  (cytosol)

3. 2-Octaprenyl-3-methyl-6-methoxy-1,4-benzoquinol hydroxylase (anaerobic)
   2-Octaprenyl-3-methyl-6-methoxy- 1,4-benzoquinol + 2 ATP + 3 Water + Nicotinamide adenine dinucleotide => 2-Octaprenyl-3-methyl-5-hydroxy-6-methoxy-1,4-benzoquinol + 2 ADP + 3 proton + Nicotinamide adenine dinucleotide - reduced + 2 hydrogenphosphate  (cytosol)

4. 3-Dimethylubiquinonol 3-methyltransferase, EC 2.1.1.64
   2-Octaprenyl-3-methyl-5-hydroxy-6-methoxy-1,4-benzoquinol + S-Adenosyl-L-methionine => S-Adenosyl-L-homocysteine + proton + Ubiquinol-8  (cytosol)

5. 2-Octaprenylphenol hydroxylase (anaerobic)
   2-Octaprenylphenol + 2 ATP + 3 Water + Nicotinamide adenine dinucleotide => 2-Octaprenyl-6-hydroxyphenol + 2 ADP + 3 proton + Nicotinamide adenine dinucleotide - reduced + 2 hydrogenphosphate  (cytosol)

Subsystem: Ubiquinone and other terpenoid-quinone biosynthesis